Amino sugar and nucleotide sugar metabolism in an organism or community that the file does not name
Subsystem of TBE6-bin-05 (celawson87/reverseEcology), a genome-scale metabolic model of an organism or community that the file does not name. It holds 15 reactions and 13 genes.
The model file names no subsystems; reactions are grouped by the subsystem or pathway that their identifiers have in BiGG, VMH, KEGG or MetaCyc, so a group may be only a fragment of its pathway.

- CDP-glucose → H2O + CDP-4-dehydro-6-deoxy-D-glucose in the cytosol. CDPglucose 4,6-hydro-lyase (EC 4.2.1.45), encoded by TBE6-bin-05_CDS_1735.
- ATP + L-Arabinose ⇌ ADP + H+ + beta-L-Arabinose 1-phosphate in the cytosol. ATP:L-arabinose 1-phosphotransferase (EC 2.7.1.46), encoded by TBE6-bin-05_CDS_2051.
- CDPparatose ⇌ CDPtyvelose in the cytosol. CDP-3,6-dideoxy-D-glucose 2-epimerase (EC 5.1.3.10), encoded by TBE6-bin-05_CDS_2678.
- H2O + N-Acetyl-D-glucosamine 6-phosphate ⇌ Acetate + D-Glucosamine phosphate in the cytosol. N-Acetyl-D-glucosamine-6-phosphate amidohydrolase (EC 3.5.1.25), encoded by TBE6-bin-05_CDS_2061.
- H2O + D-Glucosamine phosphate → NH3 + D-fructose-6-phosphate in the cytosol. D glucosamine 6 phosphate aminohydrolase ketol isomerizing (EC 3.5.99.6), encoded by TBE6-bin-05_CDS_2063.
- D-Glucosamine1-phosphate ⇌ D-Glucosamine phosphate in the cytosol. D-Glucosamine 1-phosphate 1,6-phosphomutase (EC 5.4.2.10), encoded by TBE6-bin-05_CDS_2608.
- UDP-glucose ⇌ H2O + UDP-4-oxo-6-deoxy-D-glucose in the cytosol. UDP glucose 4 6 hydro lyase UDP 4 dehydro 6 deoxy D glucose forming (EC 4.2.1.76), encoded by TBE6-bin-05_CDS_3003.
- NADP + UDP-MurNAc ⇌ NADPH + H+ + UDP-N-acetylglucosamine enolpyruvate in the cytosol. UDP-N-acetylmuramate:NADP+ oxidoreductase (EC 1.1.1.158, 1.3.1.98), encoded by TBE6-bin-05_CDS_1999.
- UDP-N-acetylglucosamine + Phosphoenolpyruvate ⇌ Phosphate + UDP-N-acetylglucosamine enolpyruvate in the cytosol. Phosphoenolpyruvate UDP N acetyl D glucosamine 1 carboxyvinyl transferase (EC 2.5.1.7), encoded by TBE6-bin-05_CDS_2476.
- Acetyl-CoA + D-Glucosamine1-phosphate → CoA + H+ + N-Acetyl-D-glucosamine1-phosphate in the cytosol. Acetyl-CoA:D-glucosamine-1-phosphate N-acetyltransferase (EC 2.3.1.157), encoded by TBE6-bin-05_CDS_2654 and TBE6-bin-05_CDS_2654.
- UTP + N-Acetyl-D-glucosamine1-phosphate ⇌ PPi + UDP-N-acetylglucosamine in the cytosol. UTP:N-acetyl-alpha-D-glucosamine-1-phosphate uridylyltransferase (EC 2.7.7.23), encoded by (TBE6-bin-05_CDS_2654 and TBE6-bin-05_CDS_2654) or TBE6-bin-05_CDS_1757.
- H2O + UDP-N-acetylglucosamine → UDP + N-Acetyl-D-mannosamine in the cytosol. UDP-N-acetyl-D-glucosamine 2-epimerase (EC 3.2.1.183, 5.1.3.14), encoded by TBE6-bin-05_CDS_2678.
- H2O + Phosphoenolpyruvate + N-Acetyl-D-mannosamine → Phosphate + Neu5Ac in the cytosol. phosphoenolpyruvate N acetyl D mannosamine C 1 carboxyvinyltransferase phosphate hydrolysing 2 carboxy 2 oxoethyl forming (EC 2.5.1.56, 4.1.3.19), encoded by TBE6-bin-05_CDS_1731.
- UDP-N-acetylglucosamine ⇌ UDP-N-acetyl-D-galactosamine in the cytosol. UDP-N-acetyl-D-glucosamine 4-epimerase (EC 5.1.3.2, 5.1.3.7), encoded by TBE6-bin-05_CDS_3055.
- UDP-N-acetylglucosamine ⇌ UDP-N-acetyl-D-mannosamine in the cytosol. UDP-N-acetyl-D-glucosamine 2-epimerase (EC 5.1.3.14), encoded by TBE6-bin-05_CDS_2678.

Genes: TBE6-bin-05_CDS_1735, TBE6-bin-05_CDS_2051, TBE6-bin-05_CDS_2678, TBE6-bin-05_CDS_3055, TBE6-bin-05_CDS_2061, TBE6-bin-05_CDS_1731, TBE6-bin-05_CDS_2063, TBE6-bin-05_CDS_3003, TBE6-bin-05_CDS_1999, TBE6-bin-05_CDS_2476, TBE6-bin-05_CDS_2654, TBE6-bin-05_CDS_2608, TBE6-bin-05_CDS_1757